A KEGG organism pathway
Organism: Cutibacterium acnes KCOM 1861 (= ChDC B594) (Prokaryotes > Bacteria > Actinomycetota > Cutibacterium)
Derived from the reference map by orthology, which does not show that the pathway is active here.

## Reaction sequence 1
(1) Oxaloacetate + Acetyl-CoA => Citrate. Citrate + CoA <=> Acetyl-CoA + H2O + Oxaloacetate (R00351, EC 2.3.3.1). Catalysed by citrate synthase: gltA (RN83_07565), RN83_11675.
(2) Citrate => Isocitrate. Citrate <=> cis-Aconitate + H2O (R01325, EC 4.2.1.3). Catalysed by aconitate hydratase: acnA (RN83_05670). Then: Isocitrate <=> cis-Aconitate + H2O (R01900, EC 4.2.1.3). Catalysed by aconitate hydratase: acnA. Alternatively: Citrate <=> Isocitrate (R01324, EC 4.2.1.3). Catalysed by aconitate hydratase: acnA.
(3) Isocitrate => 2-Oxoglutarate. Isocitrate + NADP+ <=> Oxalosuccinate + NADPH + H+ (R01899, EC 1.1.1.42). Catalysed by isocitrate dehydrogenase: RN83_09015. Then: Oxalosuccinate <=> 2-Oxoglutarate + CO2 (R00268, EC 1.1.1.42). Catalysed by isocitrate dehydrogenase: RN83_09015. Alternatively: Isocitrate + NADP+ <=> 2-Oxoglutarate + CO2 + NADPH + H+ (R00267, EC 1.1.1.42). Catalysed by isocitrate dehydrogenase: RN83_09015.

## Reaction sequence 2
(1) L-Glutamate => N-Acetyl-L-glutamate. Acetyl-CoA + L-Glutamate <=> CoA + N-Acetyl-L-glutamate (R00259, EC 2.3.1.1). Catalysed by glutamate N-acetyltransferase / amino-acid N-acetyltransferase: RN83_07165.
(2) N-Acetyl-L-glutamate => N-Acetyl-L-glutamate 5-phosphate. ATP + N-Acetyl-L-glutamate <=> ADP + N-Acetyl-L-glutamate 5-phosphate (R02649, EC 2.7.2.8). Catalysed by acetylglutamate kinase: RN83_07160.
(3) N-Acetyl-L-glutamate 5-phosphate => N-Acetyl-L-glutamate 5-semialdehyde. N-Acetyl-L-glutamate 5-semialdehyde + Orthophosphate + NADP+ <=> N-Acetyl-L-glutamate 5-phosphate + NADPH + H+ (R03443, EC 1.2.1.38). Catalysed by N-acetyl-gamma-glutamyl-phosphate reductase: RN83_07175.
(4) N-Acetyl-L-glutamate 5-semialdehyde => N-Acetylornithine. N-Acetylornithine + 2-Oxoglutarate <=> N-Acetyl-L-glutamate 5-semialdehyde + L-Glutamate (R02283, EC 2.6.1.11). Catalysed by acetylornithine/N-succinyldiaminopimelate aminotransferase: argD (RN83_07155).
(5) N-Acetylornithine => L-Ornithine. N-Acetylornithine + L-Glutamate <=> L-Ornithine + N-Acetyl-L-glutamate (R02282, EC 2.3.1.35). Catalysed by glutamate N-acetyltransferase / amino-acid N-acetyltransferase: RN83_07165.

## Reaction sequence 3
(1) Pyruvate + Thiamin diphosphate => 2-(alpha-Hydroxyethyl)thiamine diphosphate. Pyruvate + Thiamin diphosphate <=> 2-(alpha-Hydroxyethyl)thiamine diphosphate + CO2 (R00014, EC 1.2.4.1). Catalysed by pyruvate dehydrogenase E1 component: RN83_05305.
(2) 2-(alpha-Hydroxyethyl)thiamine diphosphate + Enzyme N6-(lipoyl)lysine <=> [Dihydrolipoyllysine-residue acetyltransferase] S-acetyldihydrolipoyllysine + Thiamin diphosphate (R03270, EC 1.2.4.1). Catalysed by pyruvate dehydrogenase E1 component: RN83_05305.
(3) [Dihydrolipoyllysine-residue acetyltransferase] S-acetyldihydrolipoyllysine => Acetyl-CoA + Enzyme N6-(dihydrolipoyl)lysine. Acetyl-CoA + Enzyme N6-(dihydrolipoyl)lysine <=> CoA + [Dihydrolipoyllysine-residue acetyltransferase] S-acetyldihydrolipoyllysine (R02569, EC 2.3.1.12). Catalysed by pyruvate dehydrogenase E2 component (dihydrolipoyllysine-residue acetyltransferase): RN83_04020.
- Alternative to steps 1-3: Pyruvate => Acetyl-CoA. Pyruvate + CoA + NAD+ <=> Acetyl-CoA + CO2 + NADH + H+ (R00209, EC 1.2.1.104). Catalysed by pyruvate dehydrogenase E1 component: RN83_05305; dihydrolipoyl dehydrogenase: RN83_06520; pyruvate dehydrogenase E2 component (dihydrolipoyllysine-residue acetyltransferase): RN83_04020. Alternatively: 2 Reduced ferredoxin + Acetyl-CoA + CO2 + 2 H+ <=> 2 Oxidized ferredoxin + Pyruvate + CoA (R01196, EC 1.2.7.1, 1.2.7.11). Catalysed by 2-oxoglutarate/2-oxoacid ferredoxin oxidoreductase subunit alpha: RN83_09820; 2-oxoglutarate/2-oxoacid ferredoxin oxidoreductase subunit beta: RN83_09825; pyruvate-ferredoxin/flavodoxin oxidoreductase: RN83_01255. Alternatively: Pyruvate + CoA + Oxidized flavodoxin <=> Acetyl-CoA + CO2 + Reduced flavodoxin (R10866, EC 1.2.8.1). Catalysed by pyruvate-ferredoxin/flavodoxin oxidoreductase: RN83_01255.
(4) Enzyme N6-(dihydrolipoyl)lysine => Enzyme N6-(lipoyl)lysine. Enzyme N6-(dihydrolipoyl)lysine + NAD+ <=> Enzyme N6-(lipoyl)lysine + NADH + H+ (R07618, EC 1.8.1.4). Catalysed by dihydrolipoyl dehydrogenase: RN83_06520.

## Reaction sequence 4 (genes listed for only part of it)
(1) Pyruvate => (S)-2-Acetolactate. Reaction R00226. No gene is listed for this step.
(2) (S)-2-Acetolactate <=> 3-Hydroxy-3-methyl-2-oxobutanoic acid (R05071, EC 1.1.1.86). Catalysed by ketol-acid reductoisomerase: RN83_07300.
(3) 3-Hydroxy-3-methyl-2-oxobutanoic acid => (R)-2,3-Dihydroxy-3-methylbutanoate. (R)-2,3-Dihydroxy-3-methylbutanoate + NADP+ <=> 3-Hydroxy-3-methyl-2-oxobutanoic acid + NADPH + H+ (R04440, EC 1.1.1.86). Catalysed by ketol-acid reductoisomerase: RN83_07300.
- Alternative to steps 2-3: (S)-2-Acetolactate => (R)-2,3-Dihydroxy-3-methylbutanoate. (R)-2,3-Dihydroxy-3-methylbutanoate + NADP+ <=> (S)-2-Acetolactate + NADPH + H+ (R04439, EC 1.1.1.86). Catalysed by ketol-acid reductoisomerase: RN83_07300.
(4) (R)-2,3-Dihydroxy-3-methylbutanoate => 3-Methyl-2-oxobutanoic acid. Reaction R04441. No gene is listed for this step.
(5) 3-Methyl-2-oxobutanoic acid <=> L-Valine. L-Valine + 2-Oxoglutarate <=> 3-Methyl-2-oxobutanoic acid + L-Glutamate (R01214, EC 2.6.1.42). Catalysed by branched-chain amino acid aminotransferase: RN83_07285.
(6) New starting compound: 2-Oxobutanoate => (S)-2-Aceto-2-hydroxybutanoate. Reaction R08648. No gene is listed for this step.
(7) (S)-2-Aceto-2-hydroxybutanoate <=> (R)-3-Hydroxy-3-methyl-2-oxopentanoate (R05069, EC 1.1.1.86). Catalysed by ketol-acid reductoisomerase: RN83_07300.
(8) (R)-3-Hydroxy-3-methyl-2-oxopentanoate => (R)-2,3-Dihydroxy-3-methylpentanoate. (R)-2,3-Dihydroxy-3-methylpentanoate + NADP+ <=> (R)-3-Hydroxy-3-methyl-2-oxopentanoate + NADPH + H+ (R05068, EC 1.1.1.86). Catalysed by ketol-acid reductoisomerase: RN83_07300.
(9) (R)-2,3-Dihydroxy-3-methylpentanoate => (S)-3-Methyl-2-oxopentanoic acid. Reaction R05070. No gene is listed for this step.
(10) (S)-3-Methyl-2-oxopentanoic acid <=> L-Isoleucine. L-Isoleucine + 2-Oxoglutarate <=> (S)-3-Methyl-2-oxopentanoic acid + L-Glutamate (R02199, EC 2.6.1.42). Catalysed by branched-chain amino acid aminotransferase: RN83_07285.

## Further reactions
- (R)-2-Methylmalate => 2-Methylmaleate. (R)-2-Methylmalate <=> 2-Methylmaleate + H2O (R03896, EC 4.2.1.35). Catalysed by 3-isopropylmalate/(R)-2-methylmalate dehydratase small subunit: RN83_07240.
- 2-Methylmaleate => D-erythro-3-Methylmalate. 2-Methylmaleate + H2O <=> D-erythro-3-Methylmalate (R03898, EC 4.2.1.35). Catalysed by 3-isopropylmalate/(R)-2-methylmalate dehydratase small subunit: RN83_07240.
- 3-Methyl-2-oxobutanoic acid + Acetyl-CoA => alpha-Isopropylmalate. alpha-Isopropylmalate + CoA <=> Acetyl-CoA + 3-Methyl-2-oxobutanoic acid + H2O (R01213, EC 2.3.3.13). Catalysed by 2-isopropylmalate synthase: RN83_05060.
- alpha-Isopropylmalate => 2-Isopropylmaleate. alpha-Isopropylmalate <=> 2-Isopropylmaleate + H2O (R03968, EC 4.2.1.33). Catalysed by 3-isopropylmalate/(R)-2-methylmalate dehydratase small subunit: RN83_07240.
- 2-Isopropylmaleate => (2R,3S)-3-Isopropylmalate. (2R,3S)-3-Isopropylmalate <=> 2-Isopropylmaleate + H2O (R04001, EC 4.2.1.33). Catalysed by 3-isopropylmalate/(R)-2-methylmalate dehydratase small subunit: RN83_07240.
- L-Aspartate => 4-Phospho-L-aspartate. ATP + L-Aspartate <=> ADP + 4-Phospho-L-aspartate (R00480, EC 2.7.2.4). Catalysed by aspartate kinase: RN83_10980.
- 4-Phospho-L-aspartate => L-Aspartate 4-semialdehyde. L-Aspartate 4-semialdehyde + Orthophosphate + NADP+ <=> 4-Phospho-L-aspartate + NADPH + H+ (R02291, EC 1.2.1.11). Catalysed by aspartate-semialdehyde dehydrogenase: RN83_02060.
- 2-Oxoglutarate => Succinyl-CoA. 2 Reduced ferredoxin + Succinyl-CoA + CO2 + 2 H+ <=> 2 Oxidized ferredoxin + 2-Oxoglutarate + CoA (R01197, EC 1.2.7.11, 1.2.7.3). Catalysed by 2-oxoglutarate/2-oxoacid ferredoxin oxidoreductase subunit alpha: RN83_09820; 2-oxoglutarate/2-oxoacid ferredoxin oxidoreductase subunit beta: RN83_09825.
- 2-Oxoglutarate => Succinyl-CoA. 2-Oxoglutarate + CoA + NAD+ <=> Succinyl-CoA + CO2 + NADH + H+ (R08549, EC 1.2.1.105). Catalysed by dihydrolipoyl dehydrogenase: RN83_06520; multifunctional 2-oxoglutarate metabolism enzyme: kgd (RN83_06685).
- 2-Oxoadipate => Glutaryl-CoA. 2-Oxoadipate + CoA + NAD+ <=> Glutaryl-CoA + CO2 + NADH + H+ (R01933, EC 1.2.1.-). Catalysed by dihydrolipoyl dehydrogenase: RN83_06520.
- 2-Oxoadipate <=> L-2-Aminoadipate. L-2-Aminoadipate + 2-Oxoglutarate <=> 2-Oxoadipate + L-Glutamate (R01939, EC 2.6.1.39). Catalysed by 2-aminoadipate transaminase: RN83_00325.
- 3-Methyl-2-oxobutanoic acid => 2-Methylpropanoyl-CoA. 3-Methyl-2-oxobutanoic acid + CoA + NAD+ <=> 2-Methylpropanoyl-CoA + CO2 + NADH + H+ (R01210, EC 1.2.1.25). Catalysed by 2-oxoisovalerate dehydrogenase E1 component subunit alpha: RN83_10680; 2-oxoisovalerate dehydrogenase E1 component subunit beta: RN83_10675; dihydrolipoyl dehydrogenase: RN83_06520; 2-oxoisovalerate dehydrogenase E2 component (dihydrolipoyl transacylase): RN83_10670.
- 2-Oxobutanoate <=> (S)-2-Aminobutanoate. (S)-2-Aminobutanoate + 2-Oxoglutarate <=> 2-Oxobutanoate + L-Glutamate (R10991, EC 2.6.1.42). Catalysed by branched-chain amino acid aminotransferase: RN83_07285.
- (S)-3-Methyl-2-oxopentanoic acid => (S)-2-Methylbutanoyl-CoA. (S)-3-Methyl-2-oxopentanoic acid + CoA + NAD+ <=> (S)-2-Methylbutanoyl-CoA + CO2 + NADH + H+ (R03171, EC 1.2.1.25). Catalysed by 2-oxoisovalerate dehydrogenase E1 component subunit alpha: RN83_10680; 2-oxoisovalerate dehydrogenase E1 component subunit beta: RN83_10675; dihydrolipoyl dehydrogenase: RN83_06520; 2-oxoisovalerate dehydrogenase E2 component (dihydrolipoyl transacylase): RN83_10670.
- alpha-Isopropylmalate => (2R,3S)-3-Isopropylmalate. (2R,3S)-3-Isopropylmalate <=> alpha-Isopropylmalate (R10170, EC 4.2.1.33). Catalysed by 3-isopropylmalate/(R)-2-methylmalate dehydratase small subunit: RN83_07240.
- 4-Methyl-2-oxopentanoate <=> L-Leucine. L-Leucine + 2-Oxoglutarate <=> 4-Methyl-2-oxopentanoate + L-Glutamate (R01090, EC 2.6.1.42). Catalysed by branched-chain amino acid aminotransferase: RN83_07285.
- 4-Methyl-2-oxopentanoate => 3-Methylbutanoyl-CoA. 4-Methyl-2-oxopentanoate + CoA + NAD+ <=> 3-Methylbutanoyl-CoA + CO2 + NADH + H+ (R01651, EC 1.2.1.25). Catalysed by 2-oxoisovalerate dehydrogenase E1 component subunit alpha: RN83_10680; 2-oxoisovalerate dehydrogenase E1 component subunit beta: RN83_10675; dihydrolipoyl dehydrogenase: RN83_06520; 2-oxoisovalerate dehydrogenase E2 component (dihydrolipoyl transacylase): RN83_10670.
- L-Alanine <=> Pyruvate. L-Alanine + Glyoxylate <=> Pyruvate + Glycine (R00369, EC 2.6.1.-). Catalysed by 2-aminoadipate transaminase: RN83_00325.
- Links 2-Oxo-5-methylthiopentanoic acid and Homomethionine. 2-Oxo-5-methylthiopentanoic acid + L-Amino acid <=> Homomethionine + 2-Oxo acid (R08622, EC 2.6.1.-). Catalysed by branched-chain amino acid aminotransferase: RN83_07285.
- Links 2-Oxo-6-methylthiohexanoic acid and Dihomomethionine. 2-Oxo-6-methylthiohexanoic acid + L-Amino acid <=> Dihomomethionine + 2-Oxo acid (R08626, EC 2.6.1.-). Catalysed by branched-chain amino acid aminotransferase: RN83_07285.

This pathway is 2-Oxocarboxylic acid metabolism - Cutibacterium acnes KCOM 1861 (= ChDC B594).
KEGG pathway cacn01210
Class: Pathway map

## Modules complete in this genome
- Ornithine biosynthesis, glutamate => ornithine (M00028)
- Citrate cycle, first carbon oxidation, oxaloacetate => 2-oxoglutarate (M00010)
- Citrate cycle, second carbon oxidation, 2-oxoglutarate => oxaloacetate (M00011)
- Pyruvate oxidation, pyruvate => acetyl-CoA (M00307)
